Redox Metabolism in Streptomyces coelicolor A3(2)
Subsystem of sci_secondary_model (kaist-sbml/gem), a genome-scale metabolic model of Streptomyces coelicolor A3(2). It holds 3 reactions and 10 genes.
The model file names no subsystems; reactions are grouped by the subsystem or pathway that their identifiers have in BiGG, VMH, KEGG or MetaCyc, so a group may be only a fragment of its pathway.

- Formaldehyde + H2O + NAD+ -> Formate + 2 H+ + NADH in the cytoplasm. aldehyde dehydrogenase (formaldehyde, NAD) (EC 1.2.1.46), encoded by B446_RS33990 or B446_RS01385 or B446_RS30705 or B446_RS06785 or B446_RS01375 or B446_RS09435 or B446_RS31650 or B446_RS33980.
- ATP + L-Cysteine + 1D-myo-inositol 2-deoxy-D-glucopyranoside -> AMP + cys-1D-myo-inositol 2-deoxy-D-glucopyranoside + 2 H+ + Diphosphate in the cytoplasm. cys-1L-myo-inositol 2-deoxy-D-glucopyranoside synthase, encoded by B446_RS17685 or B446_RS08545.
- 2 mycothiol (reduced) + NADP+ <-> H+ + mycothiol (oxidized - dimer) + NADPH in the cytoplasm. mycothiol reductase (nadp dependent), no gene assigned.